Nucleotide salvage pathway in Streptococcus mutans KK23
Subsystem of AGORA2 Streptococcus mutans KK23, a genome-scale metabolic model of Streptococcus mutans KK23, version 2.01. It holds 4 reactions and 7 genes.

- Adenine + 5-Phospho-alpha-D-ribose 1-diphosphate => AMP + Diphosphate in the cytosol. Adenine Phosphoribosyltransferase (EC 2.4.2.7, 2.4.2.8), encoded by D818_RS06330 or I6L88_RS02370 [WP_002263078.1].
- Guanine + 5-Phospho-alpha-D-ribose 1-diphosphate => GMP + Diphosphate in the cytosol. Guanine Phosphoribosyltransferase (EC 2.4.2.22, 2.4.2.7, 2.4.2.8), encoded by hpt [WP_002262637.1] or D818_RS00090.
- Hypoxanthine + 5-Phospho-alpha-D-ribose 1-diphosphate => IMP + Diphosphate in the cytosol. Hypoxanthine Phosphoribosyltransferase (Hypoxanthine) (EC 2.4.2.8), encoded by hpt [WP_002262637.1] or D818_RS00090.
- 5-Phospho-alpha-D-ribose 1-diphosphate + uracil => Diphosphate + UMP in the cytosol. uracil phosphoribosyltransferase (EC 2.4.2.9), encoded by (D818_RS07225 or D818_RS04160 or upp [WP_002262598.1]) and D818_RS04160.